Pathway: Biosynthesis of secondary metabolites - Symmachiella dynata (part 3 of 3)
KEGG pathway sdyn01110
Organism: Symmachiella dynata (Prokaryotes > Bacteria > Planctomycetota > Symmachiella)
Genes are placed on KEGG's reference pathway by orthology. The organism may not use every step.

[Further reactions]
* Phosphatidate <=> 1-Acyl-sn-glycerol 3-phosphate. Phosphatidate + CoA <=> 1-Acyl-sn-glycerol 3-phosphate + Acyl-CoA (R02241, EC 2.3.1.51). Catalysed by 1-acyl-sn-glycerol-3-phosphate acyltransferase: plsC_1 (Mal52_20630), plsC_2 (Mal52_43800).
* 1,2-Diacyl-sn-glycerol <=> Phosphatidate. ATP + 1,2-Diacyl-sn-glycerol <=> ADP + Phosphatidate (R02240, EC 2.7.1.107). Catalysed by diacylglycerol kinase (ATP): dagK_2 (Mal52_46770).
* Phosphatidylethanolamine <=> Phosphatidyl-N-methylethanolamine. S-Adenosyl-L-methionine + Phosphatidylethanolamine <=> S-Adenosyl-L-homocysteine + Phosphatidyl-N-methylethanolamine (R02056, EC 2.1.1.17). Catalysed by phosphatidylethanolamine/phosphatidyl-N-methylethanolamine N-methyltransferase: Mal52_48870, speE_2 (Mal52_52520).
* Phosphatidyl-N-methylethanolamine <=> Phosphatidyl-N-dimethylethanolamine. S-Adenosyl-L-methionine + Phosphatidyl-N-methylethanolamine <=> S-Adenosyl-L-homocysteine + Phosphatidyl-N-dimethylethanolamine (R03424, EC 2.1.1.71). Catalysed by phosphatidylethanolamine/phosphatidyl-N-methylethanolamine N-methyltransferase: Mal52_48870, speE_2.
* Phosphatidyl-N-dimethylethanolamine <=> Phosphatidylcholine. S-Adenosyl-L-methionine + Phosphatidyl-N-dimethylethanolamine <=> S-Adenosyl-L-homocysteine + Phosphatidylcholine (R01320, EC 2.1.1.71). Catalysed by phosphatidylethanolamine/phosphatidyl-N-methylethanolamine N-methyltransferase: Mal52_48870, speE_2.
* ADP <=> ATP. ATP + NDP <=> ADP + Nucleoside triphosphate (R00331, EC 2.7.4.6). Catalysed by nucleoside-diphosphate kinase: ndk (Mal52_36720).
* L-Glutamate 5-semialdehyde <=> L-Glutamyl 5-phosphate. L-Glutamate 5-semialdehyde + Orthophosphate + NADP+ <=> L-Glutamyl 5-phosphate + NADPH + H+ (R03313, EC 1.2.1.41). Catalysed by glutamate-5-semialdehyde dehydrogenase: proA_4 (Mal52_46340).
* N-Acetyl-L-glutamate 5-semialdehyde <=> N-Acetyl-L-glutamate 5-phosphate. N-Acetyl-L-glutamate 5-semialdehyde + Orthophosphate + NADP+ <=> N-Acetyl-L-glutamate 5-phosphate + NADPH + H+ (R03443, EC 1.2.1.38). Catalysed by N-acetyl-gamma-glutamyl-phosphate reductase: argC (Mal52_51800).
* sn-Glycerol 3-phosphate <=> Glycerone phosphate. sn-Glycerol 3-phosphate + NAD+ <=> Glycerone phosphate + NADH + H+ (R00842, EC 1.1.1.94). Catalysed by glycerol-3-phosphate dehydrogenase (NAD(P)+): gpsA (Mal52_26720).
* sn-Glycerol 3-phosphate <=> Glycerone phosphate. sn-Glycerol 3-phosphate + NADP+ <=> Glycerone phosphate + NADPH + H+ (R00844, EC 1.1.1.94). Catalysed by glycerol-3-phosphate dehydrogenase (NAD(P)+): gpsA.
* sn-Glycerol 3-phosphate <=> Glycerone phosphate. sn-Glycerol 3-phosphate + FAD <=> Glycerone phosphate + FADH2 (R00848, EC 1.1.5.3). Catalysed by glycerol-3-phosphate dehydrogenase: glpD (Mal52_18410).
* sn-Glycerol 3-phosphate <=> 1-Acyl-sn-glycerol 3-phosphate. Acyl phosphate + sn-Glycerol 3-phosphate <=> 1-Acyl-sn-glycerol 3-phosphate + Orthophosphate (R12241, EC 2.3.1.275). Catalysed by acyl phosphate:glycerol-3-phosphate acyltransferase: plsY (Mal52_56830).
* D-Ribulose 5-phosphate <=> D-Xylulose 5-phosphate (R01529, EC 5.1.3.1). Catalysed by ribulose-phosphate 3-epimerase: rpe (Mal52_59490).
* 2-Polyprenyl-6-methoxy-1,4-benzoquinone <=> 2-Polyprenyl-3-methyl-6-methoxy-1,4-benzoquinone. 2-Polyprenyl-6-methoxy-1,4-benzoquinone + S-Adenosyl-L-methionine <=> 2-Polyprenyl-3-methyl-6-methoxy-1,4-benzoquinone + S-Adenosyl-L-homocysteine (R08774). Catalysed by demethylmenaquinone methyltransferase / 2-methoxy-6-polyprenyl-1,4-benzoquinol methylase: ubiE_4.
* D-Fructose 6-phosphate <=> D-Fructose 1,6-bisphosphate. ATP + D-Fructose 6-phosphate <=> ADP + D-Fructose 1,6-bisphosphate (R00756, EC 2.7.1.11). Catalysed by ATP-dependent phosphofructokinase / diphosphate-dependent phosphofructokinase: pfkA (Mal52_02500), pfkA1_1 (Mal52_20120), pfkA1_2 (Mal52_35820).
* D-Fructose 1,6-bisphosphate <=> Glycerone phosphate + D-Glyceraldehyde 3-phosphate (R01068, EC 4.1.2.13). Catalysed by fructose-bisphosphate aldolase, class II: fba (Mal52_53960).
* D-Glyceraldehyde 3-phosphate <=> 3-Phospho-D-glyceroyl phosphate. D-Glyceraldehyde 3-phosphate + Orthophosphate + NAD+ <=> 3-Phospho-D-glyceroyl phosphate + NADH + H+ (R01061, EC 1.2.1.12). Catalysed by glyceraldehyde 3-phosphate dehydrogenase (phosphorylating): gapA (Mal52_59510).
* D-Glyceraldehyde 3-phosphate + D-Fructose 6-phosphate <=> D-Erythrose 4-phosphate + D-Xylulose 5-phosphate. D-Fructose 6-phosphate + D-Glyceraldehyde 3-phosphate <=> D-Erythrose 4-phosphate + D-Xylulose 5-phosphate (R01067, EC 2.2.1.1). Catalysed by transketolase: tktB (Mal52_37790), dxs_1 (Mal52_37800).
* D-Glyceraldehyde 3-phosphate + Sedoheptulose 7-phosphate <=> D-Xylulose 5-phosphate + D-Ribose 5-phosphate. Sedoheptulose 7-phosphate + D-Glyceraldehyde 3-phosphate <=> D-Ribose 5-phosphate + D-Xylulose 5-phosphate (R01641, EC 2.2.1.1). Catalysed by transketolase: tktB, dxs_1.
* D-Ribose 5-phosphate <=> 5-Phospho-alpha-D-ribose 1-diphosphate. ATP + D-Ribose 5-phosphate <=> AMP + 5-Phospho-alpha-D-ribose 1-diphosphate (R01049, EC 2.7.6.1). Catalysed by ribose-phosphate pyrophosphokinase: prs_1 (Mal52_56370), prs_2 (Mal52_62050).
* D-Ribose 5-phosphate <=> D-Ribulose 5-phosphate (R01056, EC 5.3.1.6). Catalysed by ribose 5-phosphate isomerase A: Mal52_02210; ribose 5-phosphate isomerase B: rpiB (Mal52_26200), ywlF (Mal52_50650).
* D-Glyceraldehyde 3-phosphate + Sedoheptulose 7-phosphate <=> D-Erythrose 4-phosphate + D-Fructose 6-phosphate. Sedoheptulose 7-phosphate + D-Glyceraldehyde 3-phosphate <=> D-Erythrose 4-phosphate + D-Fructose 6-phosphate (R08575, EC 2.2.1.2). Catalysed by transaldolase: tal (Mal52_07650).
* D-Fructose 6-phosphate <=> D-Fructose 1,6-bisphosphate. D-Fructose 1,6-bisphosphate + H2O <=> D-Fructose 6-phosphate + Orthophosphate (R00762, EC 3.1.3.11). Catalysed by fructose-1,6-bisphosphatase I: fbp_2 (Mal52_26990).
* D-Fructose 6-phosphate <=> D-Fructose 1,6-bisphosphate. Diphosphate + D-Fructose 6-phosphate <=> Orthophosphate + D-Fructose 1,6-bisphosphate (R00764, EC 2.7.1.90). Catalysed by ATP-dependent phosphofructokinase / diphosphate-dependent phosphofructokinase: pfkA, pfkA1_1, pfkA1_2.
* L-2-Aminoadipate <=> 2-Oxoadipate. L-2-Aminoadipate + 2-Oxoglutarate <=> 2-Oxoadipate + L-Glutamate (R01939, EC 2.6.1.39). Catalysed by 2-aminoadipate transaminase: lysN.
* 2-Oxoadipate <=> Glutaryl-CoA. 2-Oxoadipate + CoA + NAD+ <=> Glutaryl-CoA + CO2 + NADH + H+ (R01933, EC 1.2.1.-). Catalysed by dihydrolipoyl dehydrogenase: lpd, lpdA; 2-oxoglutarate dehydrogenase E2 component (dihydrolipoamide succinyltransferase): sucB.
* Indole <=> L-Tryptophan. L-Serine + Indole <=> L-Tryptophan + H2O (R00674, EC 4.2.1.20). Catalysed by tryptophan synthase alpha chain: trpA; tryptophan synthase beta chain: trpB.
* S-Adenosyl-L-methionine <=> S-Adenosylmethioninamine. S-Adenosyl-L-methionine + H+ <=> S-Adenosylmethioninamine + CO2 (R00178, EC 4.1.1.50). Catalysed by S-adenosylmethionine decarboxylase: speH (Mal52_03080).
* Isocitrate <=> 2-Oxoglutarate. Isocitrate + NAD+ <=> 2-Oxoglutarate + CO2 + NADH + H+ (R00709, EC 1.1.1.41). Catalysed by isocitrate dehydrogenase (NAD+): hicd (Mal52_23260), icd (Mal52_56040).
* (S)-Malate <=> Fumarate. (S)-Malate <=> Fumarate + H2O (R01082, EC 4.2.1.2). Catalysed by fumarate hydratase, class II: fumC (Mal52_34290).
* D-Glucose 1-phosphate <=> alpha-D-Glucose 6-phosphate (R00959, EC 5.4.2.2). Catalysed by phosphoglucomutase: pgcA (Mal52_11670).
* alpha-D-Glucose 6-phosphate <=> beta-D-Glucose 6-phosphate (R02739, EC 5.3.1.9). Catalysed by glucose-6-phosphate isomerase: pgi (Mal52_12810).
* beta-D-Glucose 6-phosphate <=> D-Glucono-1,5-lactone 6-phosphate. beta-D-Glucose 6-phosphate + NADP+ <=> D-Glucono-1,5-lactone 6-phosphate + NADPH + H+ (R02736, EC 1.1.1.363, 1.1.1.49). Catalysed by glucose-6-phosphate 1-dehydrogenase: zwf (Mal52_14020).
* 6-Phospho-D-gluconate <=> D-Ribulose 5-phosphate. 6-Phospho-D-gluconate + NADP+ <=> D-Ribulose 5-phosphate + CO2 + NADPH + H+ (R01528, EC 1.1.1.44). Catalysed by 6-phosphogluconate dehydrogenase: gndA (Mal52_20140).
* 6-Phospho-D-gluconate <=> D-Ribulose 5-phosphate. 6-Phospho-D-gluconate + NAD+ <=> D-Ribulose 5-phosphate + CO2 + NADH + H+ (R10221, EC 1.1.1.343). Catalysed by 6-phosphogluconate dehydrogenase: gndA.
* beta-D-Glucose 6-phosphate <=> D-Glucono-1,5-lactone 6-phosphate. beta-D-Glucose 6-phosphate + NAD+ <=> D-Glucono-1,5-lactone 6-phosphate + NADH + H+ (R10907, EC 1.1.1.363). Catalysed by glucose-6-phosphate 1-dehydrogenase: zwf.
* alpha-D-Glucose 6-phosphate <=> beta-D-Fructose 6-phosphate (R02740, EC 5.3.1.9). Catalysed by glucose-6-phosphate isomerase: pgi.
* alpha-D-Glucose 6-phosphate <=> D-Fructose 6-phosphate (R13199, EC 5.3.1.9). Catalysed by glucose-6-phosphate isomerase: pgi.
* D-Glucose 1-phosphate <=> D-Glucose 6-phosphate (R08639, EC 5.4.2.2). Catalysed by phosphoglucomutase: pgcA.
* D-Glucose 6-phosphate <=> D-Glucose. ATP + D-Glucose <=> ADP + D-Glucose 6-phosphate (R00299, EC 2.7.1.2). Catalysed by glucokinase: glcK_1 (Mal52_37960), glcK_2 (Mal52_38330), glcK_3 (Mal52_61870).
* D-Glucono-1,5-lactone <=> D-Gluconic acid. D-Glucono-1,5-lactone + H2O <=> D-Gluconic acid (R01519, EC 3.1.1.17). Catalysed by gluconolactonase: gnl_1 (Mal52_19640), gnl_2 (Mal52_24720), gnl_3 (Mal52_32710), gnl_4 (Mal52_40440), gnl_5 (Mal52_41980), gnl_6 (Mal52_51760).
* D-Glucose <=> D-Glucono-1,5-lactone. D-Glucose + Ubiquinone <=> D-Glucono-1,5-lactone + Ubiquinol (R06620, EC 1.1.5.2). Catalysed by quinoprotein glucose dehydrogenase: Mal52_23240.
* D-Glucose 6-phosphate <=> D-Fructose 6-phosphate (R00771, EC 5.3.1.9). Catalysed by glucose-6-phosphate isomerase: pgi.
* 1D-myo-Inositol 3-phosphate <=> myo-Inositol. 1D-myo-Inositol 3-phosphate + H2O <=> myo-Inositol + Orthophosphate (R01187, EC 3.1.3.25). Catalysed by myo-inositol-1(or 4)-monophosphatase: suhB_2 (Mal52_53360).
* myo-Inositol <=> 2,4,6/3,5-Pentahydroxycyclohexanone. myo-Inositol + NAD+ <=> 2,4,6/3,5-Pentahydroxycyclohexanone + NADH + H+ (R01183, EC 1.1.1.18). Catalysed by myo-inositol 2-dehydrogenase / D-chiro-inositol 1-dehydrogenase: iolG_11 (Mal52_61850).
* Starch <=> D-Glucose 1-phosphate. Starch + Orthophosphate <=> Amylose + D-Glucose 1-phosphate (R02111, EC 2.4.1.1). Catalysed by glycogen phosphorylase: malP (Mal52_02870); 4-alpha-glucanotransferase: amyA (Mal52_40020).
* L-Homoserine <=> O-Succinyl-L-homoserine. Succinyl-CoA + L-Homoserine <=> CoA + O-Succinyl-L-homoserine (R01777, EC 2.3.1.46). Catalysed by homoserine O-acetyltransferase/O-succinyltransferase: metX (Mal52_23050).
* O-Succinyl-L-homoserine <=> Succinate + L-Cystathionine. O-Succinyl-L-homoserine + L-Cysteine <=> L-Cystathionine + Succinate (R03260, EC 2.5.1.48). Catalysed by cystathionine gamma-synthase: metB_2 (Mal52_48190).
* Succinate <=> Succinyl-CoA. ATP + Succinate + CoA <=> ADP + Orthophosphate + Succinyl-CoA (R00405, EC 6.2.1.5). Catalysed by succinyl-CoA synthetase alpha subunit: sucD (Mal52_36710); succinyl-CoA synthetase beta subunit: sucC (Mal52_36700).
* Succinate <=> Fumarate. Quinone + Succinate <=> Hydroquinone + Fumarate (R02164, EC 1.3.5.1). Catalysed by succinate dehydrogenase flavoprotein subunit: frdA (Mal52_24830); succinate dehydrogenase iron-sulfur subunit: frdB (Mal52_24820); succinate dehydrogenase cytochrome b subunit: Mal52_24840.
* L-Threonine <=> Glycine. L-Threonine <=> Glycine + Acetaldehyde (R00751, EC 4.1.2.48). Catalysed by threonine aldolase: ltaA (Mal52_28450).
* L-Threonine <=> 2-Oxobutanoate. L-Threonine <=> 2-Oxobutanoate + Ammonia (R00996, EC 4.3.1.19). Catalysed by threonine dehydratase: tdcB_1.
* Penicillin <=> 6-Aminopenicillanate. Penicillin + H2O <=> Carboxylate + 6-Aminopenicillanate (R02170, EC 3.5.1.11). Catalysed by penicillin G amidase: quiP (Mal52_38400).
* Fe-coproporphyrin III <=> Coproporphyrin III. Fe-coproporphyrin III + 2 H+ <=> Coproporphyrin III + Fe2+ (R11329, EC 4.99.1.9). Catalysed by protoporphyrin/coproporphyrin ferrochelatase: hemH.
* Aminofructose 6-phosphate <=> Iminoerythrose 4-phosphate. Aminofructose 6-phosphate + D-Ribose 5-phosphate <=> Iminoerythrose 4-phosphate + Sedoheptulose 7-phosphate (R06590, EC 2.2.1.1). Catalysed by transketolase: tktB, dxs_1.
* AMP <=> ADP. ATP + AMP <=> 2 ADP (R00127, EC 2.7.4.3). Catalysed by adenylate kinase: adk_1 (Mal52_57910), adk_2 (Mal52_62070).
* IMP <=> 1-(5'-Phosphoribosyl)-5-formamido-4-imidazolecarboxamide. IMP + H2O <=> 1-(5'-Phosphoribosyl)-5-formamido-4-imidazolecarboxamide (R01127, EC 3.5.4.10). Catalysed by phosphoribosylaminoimidazolecarboxamide formyltransferase / IMP cyclohydrolase: purH (Mal52_07660).
* IMP <=> Xanthosine 5'-phosphate. IMP + NAD+ + H2O <=> Xanthosine 5'-phosphate + NADH + H+ (R01130, EC 1.1.1.205). Catalysed by IMP dehydrogenase: guaB_2 (Mal52_15940).
* Xanthosine 5'-phosphate <=> Xanthine. Xanthosine 5'-phosphate + Diphosphate <=> Xanthine + 5-Phospho-alpha-D-ribose 1-diphosphate (R02142, EC 2.4.2.8). Catalysed by hypoxanthine phosphoribosyltransferase: hpt (Mal52_53530).
* Xanthosine 5'-phosphate <=> Xanthosine. Xanthosine 5'-phosphate + H2O <=> Xanthosine + Orthophosphate (R02719, EC 3.1.3.5). Catalysed by 5'-nucleotidase: yutF (Mal52_28570); 5'/3'-nucleotidase: surE_1 (Mal52_24330), surE_2 (Mal52_61860).
* Xanthosine <=> Xanthine. Xanthosine + Orthophosphate <=> Xanthine + alpha-D-Ribose 1-phosphate (R02297, EC 2.4.2.1). Catalysed by purine-nucleoside phosphorylase: punA (Mal52_49260).
* Sulfate <=> Adenylyl sulfate. ATP + Sulfate <=> Diphosphate + Adenylyl sulfate (R00529, EC 2.7.7.4). Catalysed by sulfate adenylyltransferase: sat (Mal52_60740).
* L-Asparagine <=> L-Aspartate. ATP + L-Aspartate + L-Glutamine + H2O <=> AMP + Diphosphate + L-Asparagine + L-Glutamate (R00578, EC 6.3.5.4). Catalysed by asparagine synthase (glutamine-hydrolysing): asnB_1 (Mal52_03810), asnB_2 (Mal52_20930), asnB_3 (Mal52_38680).
* N-Acetylornithine <=> L-Ornithine. N-Acetylornithine + H2O <=> Acetate + L-Ornithine (R00669, EC 3.5.1.16). Catalysed by acetylornithine deacetylase: argE_2 (Mal52_26800).
* (S)-Lactate <=> Pyruvate. (S)-Lactate + NAD+ <=> Pyruvate + NADH + H+ (R00703, EC 1.1.1.27). Catalysed by L-lactate dehydrogenase: ldh_1 (Mal52_01500), ldh_2 (Mal52_23920).
* Ethanol <=> Acetaldehyde. Ethanol + NAD+ <=> Acetaldehyde + NADH + H+ (R00754, EC 1.1.1.1). Catalysed by alcohol dehydrogenase, propanol-preferring: Mal52_04860.
* 5-Phosphoribosylamine <=> 5-Phospho-alpha-D-ribose 1-diphosphate. 5-Phosphoribosylamine + Diphosphate + L-Glutamate <=> L-Glutamine + 5-Phospho-alpha-D-ribose 1-diphosphate + H2O (R01072, EC 2.4.2.14). Catalysed by amidophosphoribosyltransferase: purF (Mal52_54760).
* L-Leucine <=> 4-Methyl-2-oxopentanoate. L-Leucine + 2-Oxoglutarate <=> 4-Methyl-2-oxopentanoate + L-Glutamate (R01090, EC 2.6.1.42). Catalysed by branched-chain amino acid aminotransferase: ilvE_1, ilvE_2, ilvE_3, dat.
* Butanoyl-CoA <=> Crotonoyl-CoA. Butanoyl-CoA + FAD <=> FADH2 + Crotonoyl-CoA (R01175, EC 1.3.8.1, 1.3.8.7). Catalysed by butyryl-CoA dehydrogenase: mmgC_2 (Mal52_49500); acyl-CoA dehydrogenase: bbsG (Mal52_01160).
* alpha-D-Glucose <=> beta-D-Glucose (R01602, EC 5.1.3.3). Catalysed by aldose 1-epimerase: galM_2 (Mal52_59550).
* beta-D-Glucose <=> beta-D-Glucose 6-phosphate. ATP + beta-D-Glucose <=> ADP + beta-D-Glucose 6-phosphate (R01600, EC 2.7.1.2). Catalysed by glucokinase: glcK_1, glcK_2, glcK_3.
* Apo-[acyl-carrier protein] <=> Acyl-carrier protein. CoA + Apo-[acyl-carrier protein] <=> Adenosine 3',5'-bisphosphate + Acyl-carrier protein (R01625, EC 2.7.8.7). Catalysed by holo-[acyl-carrier protein] synthase: acpS (Mal52_23070).
* alpha-D-Glucose <=> alpha-D-Glucose 6-phosphate. ATP + alpha-D-Glucose <=> ADP + alpha-D-Glucose 6-phosphate (R01786, EC 2.7.1.2). Catalysed by glucokinase: glcK_1, glcK_2, glcK_3.
* (S)-3-Hydroxybutanoyl-CoA <=> Acetoacetyl-CoA. (S)-3-Hydroxybutanoyl-CoA + NAD+ <=> Acetoacetyl-CoA + NADH + H+ (R01975, EC 1.1.1.35). Catalysed by 3-hydroxyacyl-CoA dehydrogenase / enoyl-CoA hydratase / 3-hydroxybutyryl-CoA epimerase: fadJ (Mal52_55210); 3-hydroxyacyl-CoA dehydrogenase / enoyl-CoA hydratase / 3-hydroxybutyryl-CoA epimerase / enoyl-CoA isomerase: fadB_1 (Mal52_47140), fadB_2 (Mal52_53190).
* N-Acetylornithine <=> N-Acetyl-L-glutamate 5-semialdehyde. N-Acetylornithine + 2-Oxoglutarate <=> N-Acetyl-L-glutamate 5-semialdehyde + L-Glutamate (R02283, EC 2.6.1.11). Catalysed by acetylornithine/N-succinyldiaminopimelate aminotransferase: argD (Mal52_36600).
* (S)-3-Hydroxybutanoyl-CoA <=> Crotonoyl-CoA. (S)-3-Hydroxybutanoyl-CoA <=> Crotonoyl-CoA + H2O (R03026, EC 4.2.1.150, 4.2.1.17). Catalysed by short-chain-enoyl-CoA hydratase: fadB_3 (Mal52_55650); 3-hydroxyacyl-CoA dehydrogenase / enoyl-CoA hydratase / 3-hydroxybutyryl-CoA epimerase: fadJ; 3-hydroxyacyl-CoA dehydrogenase / enoyl-CoA hydratase / 3-hydroxybutyryl-CoA epimerase / enoyl-CoA isomerase: fadB_1, fadB_2.
* (S)-2-Methylbutanoyl-CoA <=> 2-Methylbut-2-enoyl-CoA. (S)-2-Methylbutanoyl-CoA + Acceptor <=> 2-Methylbut-2-enoyl-CoA + Reduced acceptor (R03172, EC 1.3.8.1, 1.3.8.7). Catalysed by butyryl-CoA dehydrogenase: mmgC_2; acyl-CoA dehydrogenase: bbsG.
* 5-Phosphoribosylamine <=> 5'-Phosphoribosylglycinamide. ATP + 5-Phosphoribosylamine + Glycine <=> ADP + Orthophosphate + 5'-Phosphoribosylglycinamide (R04144, EC 6.3.4.13). Catalysed by phosphoribosylamine---glycine ligase: purD (Mal52_17630).
* 5'-Phosphoribosylglycinamide <=> 5'-Phosphoribosyl-N-formylglycinamide. 10-Formyltetrahydrofolate + 5'-Phosphoribosylglycinamide <=> Tetrahydrofolate + 5'-Phosphoribosyl-N-formylglycinamide (R04325, EC 2.1.2.2). Catalysed by phosphoribosylglycinamide formyltransferase 1: purN (Mal52_24050).
* 5'-Phosphoribosyl-N-formylglycinamide <=> 2-(Formamido)-N1-(5'-phosphoribosyl)acetamidine. ATP + 5'-Phosphoribosyl-N-formylglycinamide + L-Glutamine + H2O <=> ADP + Orthophosphate + 2-(Formamido)-N1-(5'-phosphoribosyl)acetamidine + L-Glutamate (R04463, EC 6.3.5.3). Catalysed by phosphoribosylformylglycinamidine synthase subunit PurQ / glutaminase: purQ; phosphoribosylformylglycinamidine synthase subunit PurSL: purL (Mal52_02540).
* 2-(Formamido)-N1-(5'-phosphoribosyl)acetamidine <=> Aminoimidazole ribotide. ATP + 2-(Formamido)-N1-(5'-phosphoribosyl)acetamidine <=> ADP + Orthophosphate + Aminoimidazole ribotide (R04208, EC 6.3.3.1). Catalysed by phosphoribosylformylglycinamidine cyclo-ligase: purM (Mal52_01960).
* 5-Carboxyamino-1-(5-phospho-D-ribosyl)imidazole <=> 1-(5-Phospho-D-ribosyl)-5-amino-4-imidazolecarboxylate (R07405, EC 5.4.99.18). Catalysed by 5-(carboxyamino)imidazole ribonucleotide mutase: purE (Mal52_26440).
* 1-(5-Phospho-D-ribosyl)-5-amino-4-imidazolecarboxylate <=> 1-(5'-Phosphoribosyl)-5-amino-4-(N-succinocarboxamide)-imidazole. ATP + 1-(5-Phospho-D-ribosyl)-5-amino-4-imidazolecarboxylate + L-Aspartate <=> ADP + Orthophosphate + 1-(5'-Phosphoribosyl)-5-amino-4-(N-succinocarboxamide)-imidazole (R04591, EC 6.3.2.6). Catalysed by phosphoribosylaminoimidazole-succinocarboxamide synthase: purC (Mal52_38890).
* 1-(5'-Phosphoribosyl)-5-amino-4-(N-succinocarboxamide)-imidazole <=> 1-(5'-Phosphoribosyl)-5-amino-4-imidazolecarboxamide. 1-(5'-Phosphoribosyl)-5-amino-4-(N-succinocarboxamide)-imidazole <=> Fumarate + 1-(5'-Phosphoribosyl)-5-amino-4-imidazolecarboxamide (R04559, EC 4.3.2.2). Catalysed by adenylosuccinate lyase: purB (Mal52_56530).
* 1-(5'-Phosphoribosyl)-5-amino-4-imidazolecarboxamide <=> 1-(5'-Phosphoribosyl)-5-formamido-4-imidazolecarboxamide. 10-Formyltetrahydrofolate + 1-(5'-Phosphoribosyl)-5-amino-4-imidazolecarboxamide <=> Tetrahydrofolate + 1-(5'-Phosphoribosyl)-5-formamido-4-imidazolecarboxamide (R04560, EC 2.1.2.3). Catalysed by phosphoribosylaminoimidazolecarboxamide formyltransferase / IMP cyclohydrolase: purH.
* (2S,3S)-3-Hydroxy-2-methylbutanoyl-CoA <=> 2-Methylacetoacetyl-CoA. (2S,3S)-3-Hydroxy-2-methylbutanoyl-CoA + NAD+ <=> 2-Methylacetoacetyl-CoA + NADH + H+ (R04203, EC 1.1.1.35). Catalysed by 3-hydroxyacyl-CoA dehydrogenase / enoyl-CoA hydratase / 3-hydroxybutyryl-CoA epimerase: fadJ; 3-hydroxyacyl-CoA dehydrogenase / enoyl-CoA hydratase / 3-hydroxybutyryl-CoA epimerase / enoyl-CoA isomerase: fadB_1, fadB_2.
* (2S,3S)-3-Hydroxy-2-methylbutanoyl-CoA <=> 2-Methylbut-2-enoyl-CoA. (2S,3S)-3-Hydroxy-2-methylbutanoyl-CoA <=> 2-Methylbut-2-enoyl-CoA + H2O (R04204, EC 4.2.1.17). Catalysed by 3-hydroxyacyl-CoA dehydrogenase / enoyl-CoA hydratase / 3-hydroxybutyryl-CoA epimerase: fadJ; 3-hydroxyacyl-CoA dehydrogenase / enoyl-CoA hydratase / 3-hydroxybutyryl-CoA epimerase / enoyl-CoA isomerase: fadB_1, fadB_2.
* 2-Octaprenyl-6-methoxy-1,4-benzoquinone <=> 2-Octaprenyl-3-methyl-6-methoxy-1,4-benzoquinone. 2-Octaprenyl-6-methoxy-1,4-benzoquinone + S-Adenosyl-L-methionine <=> 2-Octaprenyl-3-methyl-6-methoxy-1,4-benzoquinone + S-Adenosyl-L-homocysteine (R04990). Catalysed by demethylmenaquinone methyltransferase / 2-methoxy-6-polyprenyl-1,4-benzoquinol methylase: ubiE_4.
* Ethanol <=> Acetaldehyde. Ethanol + 2 Ferricytochrome c <=> 2 Ferrocytochrome c + Acetaldehyde + 2 H+ (R05198, EC 1.1.2.8). Catalysed by alcohol dehydrogenase (cytochrome c): bamB_1 (Mal52_04780).
* D-Fructose <=> D-Fructose 6-phosphate. ATP + D-Fructose <=> ADP + D-Fructose 6-phosphate (R00760, EC 2.7.1.4). Catalysed by fructokinase: gmuE (Mal52_05930).
* UDP-glucose <=> Sucrose 6'-phosphate. UDP-glucose + D-Fructose 6-phosphate <=> UDP + Sucrose 6'-phosphate (R00766, EC 2.4.1.14). Catalysed by sucrose-phosphate synthase: mfpsA (Mal52_36180).
* Prephytoene diphosphate <=> all-trans-Phytoene + Diphosphate (R07270, EC 2.5.1.32). Catalysed by 15-cis-phytoene synthase: crtB_2.
* Enzyme N6-(dihydrolipoyl)lysine + NAD+ <=> Enzyme N6-(lipoyl)lysine + NADH + H+ (R07618, EC 1.8.1.4). Catalysed by dihydrolipoyl dehydrogenase: lpd, lpdA.

[Other genes on the map]
* ppdK (Mal52_41760): pyruvate, orthophosphate dikinase [K01006; EC 2.7.9.1]
* pdc (Mal52_58040): pyruvate decarboxylase [K01568; EC 4.1.1.1]
* plsX (Mal52_26560): Phosphate acyltransferase [K03621; EC 2.3.1.274]
* ramA_1 (Mal52_19870): N-carbamoylputrescine amidase [K12251; EC 3.5.1.53]

[Modules complete in this genome]
* Lysine biosynthesis, DAP aminotransferase pathway, aspartate => lysine (M00527)
* Valine/isoleucine biosynthesis, pyruvate => valine / 2-oxobutanoate => isoleucine (M00019)
* Cysteine biosynthesis, serine => cysteine (M00021)
* Shikimate pathway, phosphoenolpyruvate + erythrose-4P => chorismate (M00022)
* Tryptophan biosynthesis, chorismate => tryptophan (M00023)
* C10-C20 isoprenoid biosynthesis, bacteria (M00364)
* C5 isoprenoid biosynthesis, non-mevalonate pathway (M00096)
* Leucine biosynthesis, 2-oxoisovalerate => 2-oxoisocaproate (M00432)
* dTDP-L-Rha biosynthesis, Glc-1P => dTDP-L-Rha (M00793)
* Ornithine-ammonia cycle (M00978)

[Related pathways]
* Glycolysis / Gluconeogenesis; Citrate cycle (TCA cycle); Pentose phosphate pathway; Ascorbate and aldarate metabolism; Ubiquinone and other terpenoid-quinone biosynthesis; Arginine biosynthesis; Purine metabolism; Alanine, aspartate and glutamate metabolism; Glycine, serine and threonine metabolism; Monobactam biosynthesis; Cysteine and methionine metabolism; Valine, leucine and isoleucine degradation; Valine, leucine and isoleucine biosynthesis; Lysine biosynthesis; Penicillin and cephalosporin biosynthesis; Carbapenem biosynthesis; Histidine metabolism; Tryptophan metabolism; Phenylalanine, tyrosine and tryptophan biosynthesis; Novobiocin biosynthesis; Phosphonate and phosphinate metabolism; Cyanoamino acid metabolism; Starch and sucrose metabolism; Streptomycin biosynthesis; Polyketide sugar unit biosynthesis; Acarbose and validamycin biosynthesis; Glycerophospholipid metabolism; alpha-Linolenic acid metabolism; Glyoxylate and dicarboxylate metabolism; Butanoate metabolism; Riboflavin metabolism; Pantothenate and CoA biosynthesis; Porphyrin metabolism; Terpenoid backbone biosynthesis; Carotenoid biosynthesis; Sesquiterpenoid and triterpenoid biosynthesis; Biosynthesis of various antibiotics; Biosynthesis of various plant secondary metabolites
